One subsystem of Path2Models BMID000000141769, a genome-scale metabolic model of Acetobacter pasteurianus IFO 3283-32: 2 reactions and 1 gene.
The model assigns no subsystems; reactions are grouped by the KEGG pathway of their KEGG reaction, so a group may be only a fragment of its pathway. Arrows are two-way because the pipeline did not curate directions.

1. R07809_c, EC 3.2.1.52
   H2O + MNXM9280 <-> N-acetyl-D-galactosamine + MNXM9325  (intracellular)
   Genes: APA32_04270

2. R07810_c, EC 3.2.1.52
   H2O + MNXM7904 <-> N-acetyl-D-galactosamine + MNXM9325  (intracellular)
   Genes: APA32_04270

Subsystem: Glycosaminoglycan degradation